One subsystem of 38347.3 (emmamglass/PATHGENN), a genome-scale metabolic model of Leptospira interrogans serovar Hardjo-prajitno: 4 reactions and 9 genes.
The model file names no subsystems; reactions are grouped by the subsystem or pathway that their identifiers have in BiGG, VMH, KEGG or MetaCyc, so a group may be only a fragment of its pathway.
The model names genes by KEGG entries, such as lwl:FHG68_03790. These are probably homologs, not this organism's own genes.

1. Sphinganine Nadp 3 Oxidoreductase, EC 1.1.1.102
   Sphinganine + NADP <=> 3-Dehydrosphinganine + NADPH + H+  (cytosol)
   Genes: lwl:FHG68_03790 or riv:Riv7116_1637

2. Sphingomyelin cholinephosphohydrolase, EC 3.1.4.12
   Sphingomyelin + H2O <=> Ceramide + Phosphocholine + H+  (cytosol)
   Genes: lis:LIL_10983 or lic:LIC_13198 or lil:LA_3540 or lic:LIC_12632

3. Sulfatide sulfohydrolase, EC 3.1.6.1, 3.1.6.8
   Sulfatide + H2O <=> Cerebroside + Sulfate + H+  (cytosol)
   Genes: meku:HUW50_24170 or vir:X953_15095

4. Digalactosylceramide galactohydrolase, EC 3.2.1.22
   Digalactosylceramide + H2O <=> beta D-Galactose + Cerebroside  (cytosol)
   Genes: lis:LIL_12491

Genes: lwl:FHG68_03790, riv:Riv7116_1637, lis:LIL_10983, lic:LIC_13198, lil:LA_3540, lic:LIC_12632, meku:HUW50_24170, vir:X953_15095, lis:LIL_12491

Subsystem: Sphingolipid metabolism